Path2Models BMID000000140692: Biosynthesis of unsaturated fatty acids
Organism: Ignicoccus hospitalis (strain KIN4/I / DSM 18386 / JCM 14125)
2 reactions and 1 gene.
The model assigns no subsystems; reactions are grouped by the KEGG pathway of their KEGG reaction, so a group may be only a fragment of its pathway. Arrows are two-way because the pipeline did not curate directions.

- H(+) + 3-Oxostearoyl-[acp] + NADPH <-> 3-Hydroxyoctadecanoyl-[acp] + NADP(+) in the intracellular. R07763 (EC 1.1.1.100), encoded by IGNI_RS05335. KEGG R07763.
- H(+) + 3-oxooctadecanoyl-CoA(4-) + NADPH <-> 3-hydroxyoctadecanoyl-CoA(4-) + NADP(+) in the intracellular. R07759 (EC 1.1.1.-, 1.1.1.211, 1.1.1.330), encoded by IGNI_RS05335. KEGG R07759.